fattyacidbiosynthesisinitiationI in an organism or community that the file does not name
Subsystem of Oxford Tomato Core Model (taritkonuntakiet/dphil-fba-models), a genome-scale metabolic model of an organism or community that the file does not name. It holds 3 reactions.

reaction | equation | compartment | EC | gene rule | PMID
ACETYL_COA_CARBOXYLTRANSFER_RXN_p: ACETYL-COA-CARBOXYLTRANSFER-RXN:Acetyl-CoA carboxylase | ACETYL-COA + 0.1 aATP + H2CO3 + 0.9 ATP -> Pi + 0.8 ADP + 0.2 aADP + MALONYL-COA + 0.9 H+ | plastid | 6.4.1.2 | - | -
MALONYL_COA_ACP_TRANSACYL_RXN_p: MALONYL-COA-ACP-TRANSACYL-RXN:[Acyl-carrier protein] S-malonyltransferase | MALONYL-COA + ACP -> MALONYL_ACP + CO-A | plastid | 2.3.1.39 | - | -
2.3.1.180_RXN_p: 2.3.1.180-RXN:Beta-ketoacyl-acyl-carrier-protein synthase III | H+ + ACETYL-COA + MALONYL_ACP -> Acetoacetyl_ACPs + CO-A + CARBON-DIOXIDE | plastid | 2.3.1.180 | - | -